# Cardiolipin Biosynthesis CL(i-13:0/a-15:0/a-21:0/a-21:0) (SMP0055662, PW056579)

Organism: Homo sapiens
Category: Metabolite Pathway / Disease

## Summary
Cardiolipin (CL) is an important component of the inner mitochondrial membrane where it constitutes about 20% of the total lipid composition. It is essential for the optimal function of numerous enzymes that are involved in mitochondrial energy metabolism. (Wikipedia) Cardiolipin biosynthesis occurs mainly in the mitochondria, but there also exists an alternative synthesis route for CDP-diacylglycerol that takes place in the endoplasmic reticulum. This second route may supplement this pathway. All membrane-localized enzymes are coloured dark green in the image. First, dihydroxyacetone phosphate (or glycerone phosphate) from glycolysis is used by the cytosolic enzyme glycerol-3-phosphate dehydrogenase [NAD(+)] to synthesize sn-glycerol 3-phosphate. Second, the mitochondrial outer membrane enzyme glycerol-3-phosphate acyltransferase esterifies an acyl-group to the sn-1 position of sn-glycerol 3-phosphate to form 1-acyl-sn-glycerol 3-phosphate (lysophosphatidic acid or LPA). Third, the enzyme 1-acyl-sn-glycerol-3-phosphate acyltransferase converts LPA into phosphatidic acid (PA or 1,2-diacyl-sn-glycerol 3-phosphate) by esterifying an acyl-group to the sn-2 position of the glycerol backbone. PA is then transferred to the inner mitochondrial membrane to continue cardiolipin synthesis. Fourth, magnesium-dependent phosphatidate cytidylyltransferase catalyzes the conversion of PA into CDP-diacylglycerol. Fifth, CDP-diacylglycerol--glycerol-3-phosphate 3-phosphatidyltransferase synthesizes phosphatidylglycerophosphate (PGP). Sixth, phosphatidylglycerophosphatase and protein-tyrosine phosphatase dephosphorylates PGP to form phosphatidylglycerol (PG). Last, cardiolipin synthase catalyzes the synthesis of cardiolipin by transferring a phosphatidyl group from a second CDP-diacylglycerol to PG. It requires a divalent metal cation cofactor. Newly synthesized cardiolipins undergo remodeling, a process carried out by the enzyme tafazzin. A mutated tafazzin gene disrupts this post-synthetic remodeling and causes Barth syndrome (BTHS), an X-linked human disease (PMID: 16973164). BTHS patients seem to lack acyl specificity and consequently, many potential cardiolipin species can exist (PMID: 16226238).

## Steps
1. NADH + Dihydroxyacetone phosphate + Hydrogen Ion => NAD + Glycerol 3-phosphate; catalysed by Glycerol-3-phosphate dehydrogenase [NAD(+)], cytoplasmic (GPD1)
2. Isotridecanoyl-CoA + Glycerol 3-phosphate => Coenzyme A + LPA(i-13:0/0:0); catalysed by Glycerol-3-phosphate acyltransferase 1, mitochondrial (GPAM)
3. LPA(i-13:0/0:0) + Anteisopentadecanoyl-CoA => Coenzyme A + PA(i-13:0/a-15:0); catalysed by 1-acyl-sn-glycerol-3-phosphate acyltransferase epsilon (AGPAT5)
4. Cytidine triphosphate + PA(i-13:0/a-15:0) => CDP-DG(i-13:0/a-15:0) + Pyrophosphate; catalysed by Phosphatidate cytidylyltransferase 2 (CDS2); EC 2.7.7.41
5. CDP-DG(i-13:0/a-15:0) + Glycerol 3-phosphate => PGP(i-13:0/a-15:0) + Cytidine monophosphate; catalysed by CDP-diacylglycerol--glycerol-3-phosphate 3-phosphatidyltransferase, mitochondrial (PGS1); EC 2.7.8.5
6. PGP(i-13:0/a-15:0) + Water => PG(i-13:0/a-15:0) + Phosphate; catalysed by Phosphatidylglycerophosphatase and protein-tyrosine phosphatase 1 (PTPMT1)
7. CDP-DG(a-21:0/a-21:0) + PG(i-13:0/a-15:0) => Cytidine monophosphate + CL(i-13:0/a-15:0/a-21:0/a-21:0); catalysed by Cardiolipin synthase (CRLS1)

## Linked pathways
Glycolysis via Dihydroxyacetone phosphate

## Proteins
Phosphatidate cytidylyltransferase 2 (CDS2, O95674); Cardiolipin synthase (CRLS1, Q9UJA2); CDP-diacylglycerol--glycerol-3-phosphate 3-phosphatidyltransferase, mitochondrial (PGS1, Q32NB8); Glycerol-3-phosphate acyltransferase 1, mitochondrial (GPAM, Q9HCL2); Glycerol-3-phosphate dehydrogenase [NAD(+)], cytoplasmic (GPD1, P21695); Phosphatidylglycerophosphatase and protein-tyrosine phosphatase 1 (PTPMT1, Q8WUK0); 1-acyl-sn-glycerol-3-phosphate acyltransferase epsilon (AGPAT5, Q9NUQ2)

## Metabolites
Anteisopentadecanoyl-CoA; CDP-DG(a-21:0/a-21:0); CDP-DG(i-13:0/a-15:0); CL(i-13:0/a-15:0/a-21:0/a-21:0); Coenzyme A; Cytidine monophosphate; Cytidine triphosphate; Dihydroxyacetone phosphate; Glycerol 3-phosphate; Hydrogen Ion; Isotridecanoyl-CoA; LPA(i-13:0/0:0); NAD; NADH; PA(i-13:0/a-15:0); PG(i-13:0/a-15:0); PGP(i-13:0/a-15:0); Phosphate; Pyrophosphate; Water

## References
PMID 16678169, PMID 21173190, PMID 22409430, PMID 18238778, PMID 16460752, PMID 24549054, PMID 7772607, PMID 14702039, PMID 17974005